Methane metabolism in Hoylesella saccharolytica
Subsystem of 633701.0 (lanl/friendlyNets), a genome-scale metabolic model of Hoylesella saccharolytica. It holds 3 reactions and 3 genes.
The model file names no subsystems; reactions are grouped by the subsystem or pathway that their identifiers have in BiGG, VMH, KEGG or MetaCyc, so a group may be only a fragment of its pathway.

reaction | equation | compartment | EC | gene rule | PMID
rxn00545_c0: ATP:D-fructose-6-phosphate 1-phosphotransferase | D-fructose-6-phosphate + ATP => D-fructose-1,6-bisphosphate + ADP + H+ | cytosol | 2.7.1.11 | EKX99573.1 | -
rxn00786_c0: D-fructose-1,6-bisphosphate D-glyceraldehyde-3-phosphate-lyase (glycerone-phosphate-forming) | D-fructose-1,6-bisphosphate <=> Glycerone-phosphate + Glyceraldehyde3-phosphate | cytosol | 4.1.2.13 | EKY01124.1 or EKY03608.1 | -
rxn04791_c0: S-(hydroxymethyl)glutathione synthase | Formaldehyde + GSH <=> S-(Hydroxymethyl)glutathione | cytosol | 4.4.1.22 | - | -

Genes: EKX99573.1, EKY01124.1, EKY03608.1